sporopollenin precursors biosynthesis in Treponema bryantii NK4A124
Subsystem of Treponema_bryantii_NK4A124_[TrebryNK4A124_FD]-draft (thh32/MiMiC2), a genome-scale metabolic model of Treponema bryantii NK4A124. It holds 33 reactions and 4 genes.

- ATP + CoA + Butyrate → H+ + AMP + PPi + Butyryl-CoA in the cytosol. Butanoate:CoA ligase (AMP-forming) (EC 6.2.1.3), encoded by scaffold00008_129241_127694 or scaffold00009_130019_128418 or scaffold00009_126757_125171 or scaffold00018_18813_20252. KEGG R01176; MetaNetX MNXR106852.
- ATP + CoA + Palmitate → H+ + AMP + PPi + Palmitoyl-CoA in the cytosol. Palmitate:CoA ligase (AMP-forming) (EC 6.2.1.3), encoded by scaffold00009_130019_128418 or scaffold00018_18813_20252. KEGG R01280; MetaNetX MNXR99153.
- ATP + CoA + fa1 → AMP + PPi + fa1coa in the cytosol. FACOAL140(ISO) (EC 6.2.1.3), encoded by scaffold00009_130019_128418 or scaffold00018_18813_20252.
- ATP + CoA + fa4 → AMP + PPi + fa4coa in the cytosol. FACOAL150(anteiso) (EC 6.2.1.3), encoded by scaffold00009_130019_128418 or scaffold00018_18813_20252.
- ATP + CoA + fa3 → AMP + PPi + fa3coa in the cytosol. FACOAL150(ISO) (EC 6.2.1.3), encoded by scaffold00009_130019_128418 or scaffold00018_18813_20252.
- ATP + CoA + fa6 → AMP + PPi + fa6coa in the cytosol. FACOAL160(ISO) (EC 6.2.1.3), encoded by scaffold00009_130019_128418 or scaffold00018_18813_20252.
- ATP + CoA + fa12 → AMP + PPi + fa12coa in the cytosol. FACOAL170(anteiso) (EC 6.2.1.3), encoded by scaffold00009_130019_128418 or scaffold00018_18813_20252.
- ATP + CoA + fa11 → AMP + PPi + fa11coa in the cytosol. FACOAL170(ISO) (EC 6.2.1.3), encoded by scaffold00009_130019_128418 or scaffold00018_18813_20252.
- ATP + CoA + Myristic acid → H+ + AMP + PPi + Myristoyl-CoA in the cytosol. acyl-coenzyme A ligase (EC 6.2.1.3), encoded by scaffold00009_130019_128418 or scaffold00018_18813_20252.
- ATP [cytosol] + CoA [cytosol] + H+ [extracellular space] + Decanoate [extracellular space] → 2 H+ [cytosol] + AMP [cytosol] + PPi [cytosol] + Decanoyl-CoA [cytosol]. fatty-acid-CoA ligase (decanoate transport via vectoral Co-A coupling) (EC 6.2.1.3), encoded by scaffold00009_130019_128418 or scaffold00018_18813_20252.
- ATP [cytosol] + CoA [cytosol] + H+ [extracellular space] + ddca [extracellular space] → 2 H+ [cytosol] + AMP [cytosol] + PPi [cytosol] + Lauroyl-CoA [cytosol]. fatty-acid-CoA ligase (dodecanoate transport via vectoral Co-A coupling) (EC 6.2.1.3), encoded by scaffold00009_130019_128418 or scaffold00018_18813_20252.
- ATP [cytosol] + CoA [cytosol] + H+ [extracellular space] + Myristic acid [extracellular space] → 2 H+ [cytosol] + AMP [cytosol] + PPi [cytosol] + Myristoyl-CoA [cytosol]. fatty-acid-CoA ligase (tetradecanoate transport via vectoral Co-A coupling) (EC 6.2.1.3), encoded by scaffold00009_130019_128418 or scaffold00018_18813_20252.
- ATP [cytosol] + CoA [cytosol] + H+ [extracellular space] + tetradecenoate [extracellular space] → H+ [cytosol] + AMP [cytosol] + PPi [cytosol] + Tetradecenoyl-CoA [cytosol]. fatty-acid-CoA ligase (tetradecenoate transport via vectoral Co-A coupling) (EC 6.2.1.3), encoded by scaffold00009_130019_128418 or scaffold00018_18813_20252.
- ATP [cytosol] + CoA [cytosol] + H+ [extracellular space] + Palmitate [extracellular space] → 2 H+ [cytosol] + AMP [cytosol] + PPi [cytosol] + Palmitoyl-CoA [cytosol]. fatty-acid-CoA ligase (hexadecanoate transport via vectoral Co-A coupling) (EC 6.2.1.3), encoded by scaffold00009_130019_128418 or scaffold00018_18813_20252.
- ATP [cytosol] + CoA [cytosol] + H+ [extracellular space] + hexadecenoate [extracellular space] → H+ [cytosol] + AMP [cytosol] + PPi [cytosol] + Hexadecenoyl-CoA [cytosol]. fatty-acid-CoA ligase (hexadecenoate transport via vectoral Co-A coupling) (EC 6.2.1.3), encoded by scaffold00009_130019_128418 or scaffold00018_18813_20252.
- ATP [cytosol] + CoA [cytosol] + H+ [extracellular space] + ocdca [extracellular space] → 2 H+ [cytosol] + AMP [cytosol] + PPi [cytosol] + strcoa [cytosol]. fatty-acid-CoA ligase (octadecanoate transport via vectoral Co-A coupling) (EC 6.2.1.3), encoded by scaffold00009_130019_128418 or scaffold00018_18813_20252.
- ATP [cytosol] + CoA [cytosol] + H+ [extracellular space] + octadecenoate [extracellular space] → H+ [cytosol] + AMP [cytosol] + PPi [cytosol] + Octadecenoyl-CoA [cytosol]. fatty-acid-CoA ligase (octadecenoate transport via vectoral Co-A coupling) (EC 6.2.1.3), encoded by scaffold00009_130019_128418 or scaffold00018_18813_20252.
- ATP [cytosol] + CoA [cytosol] + H+ [extracellular space] + Hexanoate [extracellular space] → 2 H+ [cytosol] + AMP [cytosol] + PPi [cytosol] + Hexanoyl-CoA [cytosol]. fatty-acid-CoA ligase (hexanoate transport via vectoral Co-A coupling) (EC 6.2.1.3), encoded by scaffold00009_130019_128418 or scaffold00018_18813_20252.
- ATP [cytosol] + CoA [cytosol] + H+ [extracellular space] + octanoate [extracellular space] → 2 H+ [cytosol] + AMP [cytosol] + PPi [cytosol] + Octanoyl-CoA [cytosol]. fatty-acid-CoA ligase (octanoate transport via vectoral Co-A coupling) (EC 6.2.1.3), encoded by scaffold00009_130019_128418 or scaffold00018_18813_20252.
- ATP + CoA + octanoate → H+ + AMP + PPi + Octanoyl-CoA in the cytosol. octanoyl-CoA ligase (EC 6.2.1.3), encoded by scaffold00009_130019_128418 or scaffold00018_18813_20252. MetaNetX MNXR99205.
- ATP + CoA + octadecynoate → AMP + PPi + Octadecynoyl-CoA in the cytosol. fatty-acid--CoA ligase (octadecynoate) (EC 6.2.1.3), encoded by scaffold00009_130019_128418 or scaffold00018_18813_20252.
- ATP + CoA + ocdca → H+ + AMP + PPi + strcoa in the cytosol. acyl-coenzyme A ligase (EC 6.2.1.3), encoded by scaffold00009_130019_128418 or scaffold00018_18813_20252. MetaNetX MNXR99164.
- ATP + CoA + ddca → H+ + AMP + PPi + Lauroyl-CoA in the cytosol. acyl-coenzyme A ligase (EC 6.2.1.3), encoded by scaffold00009_130019_128418 or scaffold00018_18813_20252. MetaNetX MNXR120051.
- ATP + CoA + Decanoate → H+ + AMP + PPi + Decanoyl-CoA in the cytosol. fatty-acid--CoA ligase (decanoate), peroxisomal (EC 6.2.1.3), encoded by scaffold00009_130019_128418 or scaffold00018_18813_20252. MetaNetX MNXR118203.
- ATP + CoA + Fatty acid (Iso-C16:1) ⇌ H+ + AMP + PPi + Iso-C16:1 CoA in the cytosol. fatty-acid--CoA ligase (Iso-C16:1) (EC 6.2.1.3), encoded by scaffold00009_130019_128418 or scaffold00018_18813_20252.
- ATP + CoA + Fatty acid (Anteiso-C17:1) ⇌ H+ + AMP + PPi + Anteiso-C17:1 CoA in the cytosol. fatty-acid--CoA ligase (anteiso-C17:1) (EC 6.2.1.3), encoded by scaffold00009_130019_128418 or scaffold00018_18813_20252.
- ATP + CoA + Fatty acid (Iso-C17:1) ⇌ H+ + AMP + PPi + Iso-C17:1 CoA in the cytosol. fatty-acid--CoA ligase (Iso-C17:1) (EC 6.2.1.3), encoded by scaffold00009_130019_128418 or scaffold00018_18813_20252.
- ATP + CoA + fa1 → AMP + PPi + Iso-C14:0 CoA in the cytosol. fatty-acid--CoA ligase (Iso-C14:0) (EC 6.2.1.3), encoded by scaffold00009_130019_128418 or scaffold00018_18813_20252.
- ATP + CoA + fa4 → AMP + PPi + Anteiso-C15:0 CoA in the cytosol. fatty-acid--CoA ligase (anteiso-C15:0) (EC 6.2.1.3), encoded by scaffold00009_130019_128418 or scaffold00018_18813_20252.
- ATP + CoA + fa3 → AMP + PPi + Iso-C15:0 CoA in the cytosol. fatty-acid--CoA ligase (Iso-C15:0) (EC 6.2.1.3), encoded by scaffold00009_130019_128418 or scaffold00018_18813_20252.
- ATP + CoA + fa6 → AMP + PPi + Iso-C16:0 CoA in the cytosol. fatty-acid--CoA ligase (Iso-C16:0) (EC 6.2.1.3), encoded by scaffold00009_130019_128418 or scaffold00018_18813_20252.
- ATP + CoA + fa11 → AMP + PPi + Iso-C17:0 CoA in the cytosol. fatty-acid--CoA ligase (Iso-C17:0) (EC 6.2.1.3), encoded by scaffold00009_130019_128418 or scaffold00018_18813_20252.
- ATP + CoA + Oleate → H+ + AMP + PPi + cis-octadec-9-enoyl-coa in the cytosol. acyl coa transferase (c18:1(c9)) (EC 6.2.1.3), encoded by scaffold00009_130019_128418 or scaffold00018_18813_20252. MetaNetX MNXR122919.